Starch and sucrose metabolism - Burkholderia mallei 23344
KEGG pathway bmal00500
Organism: Burkholderia mallei 23344 (Prokaryotes > Bacteria > Betaproteobacteria > Burkholderia)
Genes are placed on KEGG's reference pathway by orthology. The organism may not use every step.
Class: Metabolism > Carbohydrate metabolism

Trehalose biosynthesis, D-glucose-1P => trehalose (module M00565, partly present)
1) D-Glucose 1-phosphate => ADP-glucose. Reaction R00948. No gene is listed for this step.
2) ADP-glucose => Amylose. Reaction R02421. No gene is listed for this step.
3) Amylose <=> Starch (R02110, EC 2.4.1.18). Catalysed by 1,4-alpha-glucan branching enzyme: glgB (DM55_2794).
4) Starch => Maltodextrin. Starch + n H2O <=> (n+1) Maltodextrin (R11261, EC 3.2.1.68). Catalysed by isoamylase: glgX (DM55_2793).
5) Maltodextrin <=> 1-alpha-D-[(1->4)-alpha-D-Glucosyl](n-1)-alpha-D-glucopyranoside (R01824, EC 5.4.99.15). Catalysed by (1->4)-alpha-D-glucan 1-alpha-D-glucosylmutase: treY (DM55_2790).
6) 1-alpha-D-[(1->4)-alpha-D-Glucosyl](n-1)-alpha-D-glucopyranoside => alpha,alpha-Trehalose. 1-alpha-D-[(1->4)-alpha-D-Glucosyl](n-1)-alpha-D-glucopyranoside + H2O <=> alpha,alpha-Trehalose + Maltodextrin (R11256, EC 3.2.1.141). Catalysed by maltooligosyltrehalose trehalohydrolase: treZ (DM55_2792).

Further reactions
- D-Glucose 1-phosphate => UDP-glucose. UTP + D-Glucose 1-phosphate <=> Diphosphate + UDP-glucose (R00289, EC 2.7.7.9). Catalysed by UTP--glucose-1-phosphate uridylyltransferase: galU (DM55_2143), galU (DM55_3279).
- Starch => D-Glucose 1-phosphate. Starch + Orthophosphate <=> Amylose + D-Glucose 1-phosphate (R02111, EC 2.4.1.1). Catalysed by 4-alpha-glucanotransferase: malQ (DM55_2791).
- D-Glucose 1-phosphate <=> D-Glucose 6-phosphate (R08639, EC 5.4.2.2). Catalysed by phosphomannomutase / phosphoglucomutase: DM55_2273.
- D-Glucose => D-Glucose 6-phosphate. ATP + D-Glucose <=> ADP + D-Glucose 6-phosphate (R00299, EC 2.7.1.2). Catalysed by glucokinase: glk (DM55_2326).
- alpha,alpha-Trehalose => D-Glucose. alpha,alpha-Trehalose + H2O <=> 2 D-Glucose (R00010, EC 3.2.1.28). Catalysed by alpha,alpha-trehalase: DM55_4387.
- D-Glucose 6-phosphate <=> D-Fructose 6-phosphate (R00771, EC 5.3.1.9). Catalysed by glucose-6-phosphate isomerase: DM55_86.
- UDP-glucose + D-Glucose 6-phosphate => alpha,alpha'-Trehalose 6-phosphate. UDP-glucose + alpha-D-Glucose 6-phosphate <=> UDP + alpha,alpha'-Trehalose 6-phosphate (R02737, EC 2.4.1.15). Catalysed by trehalose 6-phosphate synthase: otsA (DM55_1953).
- alpha,alpha'-Trehalose 6-phosphate => alpha,alpha-Trehalose. alpha,alpha'-Trehalose 6-phosphate + H2O <=> alpha,alpha-Trehalose + Orthophosphate (R02778, EC 3.1.3.12). Catalysed by trehalose 6-phosphate phosphatase: otsB (DM55_1952).
- alpha-Maltose 1-phosphate => Amylose. alpha-Maltose 1-phosphate + Amylose(n) <=> Orthophosphate + Amylose(n+2) (R09994, EC 2.4.99.16). Catalysed by starch synthase (maltosyl-transferring): DM55_2797.
- Cellobiose => D-Glucose. Cellobiose + H2O <=> 2 D-Glucose (R00306, EC 3.2.1.21). Catalysed by beta-glucosidase: DM55_3250, DM55_3251.
- Cellodextrin => Cellobiose + D-Glucose. Cellodextrin + (n-2) H2O <=> (n-2) D-Glucose + Cellobiose (R02887, EC 3.2.1.21). Catalysed by beta-glucosidase: DM55_3250, DM55_3251.
- Starch <=> Dextrin + Maltose (R02112, EC 3.2.1.1). Catalysed by maltose alpha-D-glucosyltransferase / alpha-amylase: treS (DM55_2796).
- Maltose <=> alpha,alpha-Trehalose (R01557, EC 5.4.99.16). Catalysed by maltose alpha-D-glucosyltransferase / alpha-amylase: treS.
- Maltose => D-Glucose + Amylose. Amylose + n D-Glucose <=> n Maltose (R05196, EC 2.4.1.25). Catalysed by 4-alpha-glucanotransferase: malQ.
- Maltodextrin => Maltose. Maltodextrin + H2O <=> Maltose (R11262, EC 3.2.1.1). Catalysed by maltose alpha-D-glucosyltransferase / alpha-amylase: treS.
- D-Fructose => D-Fructose 6-phosphate. ATP + D-Fructose <=> ADP + D-Fructose 6-phosphate (R00760, EC 2.7.1.4). Catalysed by fructokinase: DM55_1726, DM55_583.
- Sucrose => Levan + D-Glucose. D-Glucose + Levan <=> Sucrose + Levan (R05140, EC 2.4.1.10). Catalysed by levansucrase: lsdA (DM55_4050).
- UDP-glucose => Cellulose. UDP-glucose + Cellulose <=> UDP + Cellulose (R02889, EC 2.4.1.12). Catalysed by cellulose synthase (UDP-forming): bcsA (DM55_4911).
- beta-D-Glucoside => D-Glucose. beta-D-Glucoside + H2O <=> D-Glucose + ROH (R03527, EC 3.2.1.21). Catalysed by beta-glucosidase: DM55_3250, DM55_3251.
